Porphyrin and chlorophyll metabolism in Clostridium botulinum BKT015925
Subsystem of Path2Models BMID000000140584, a genome-scale metabolic model of Clostridium botulinum BKT015925. It holds 47 reactions and 575 genes.
The model assigns no subsystems; reactions are grouped by the KEGG pathway of their KEGG reaction, so a group may be only a fragment of its pathway. Arrows are two-way because the pipeline did not curate directions.

1. porphobilinogen:(4-[2-carboxyethyl]-3-[carboxymethyl]pyrrol-2-yl)methyltransferase (hydrolysing) (MNXR2980_i), EC 2.5.1.61, 4.2.1.24, 4.3.1.8
   H2O + 4 porphobilinogen(1-) ⇌ 4 NH4(+) + preuroporphyrinogen(8-)  (intracellular)
   Genes: CbC4_2012

2. Hydroxymethylbilane hydro-lyase(cyclizing) (MNXR5287_i), EC 4.2.1.75
   H2O + uroporphyrinogen III(8-) ⇌ preuroporphyrinogen(8-)  (intracellular)
   Genes: CbC4_2011

3. 5-aminolevulinate hydro-lyase (adding 5-aminolevulinate and cyclizing; porphobilinogen-forming) (MNXR4380_i), EC 4.2.1.24
   H(+) + 2 H2O + porphobilinogen(1-) ⇌ 2 5-aminolevulinate  (intracellular)
   Genes: CbC4_2010 or MetaCyc_GHKW_2043_MONOMER

4. (S)-4-Amino-5-oxopentanoate 4,5-aminomutase (MNXR2422_i), EC 5.4.3.8
   5-aminolevulinate ⇌ (S)-4-amino-5-oxopentanoic acid zwitterion  (intracellular)
   Genes: CbC4_2009 or MetaCyc_GHKW_2042_MONOMER

5. L-glutamate-semialdehyde: NADP+ oxidoreductase(L-glutamyl-tRNA(Glu)-forming) (MNXR48203_i), EC 1.2.1.70
   H(+) + NADPH + L-glutamyl-tRNA(Glu) ⇌ (S)-4-amino-5-oxopentanoic acid zwitterion + NADP(+) + tRNA(Glu)  (intracellular)
   Genes: CbC4_2014 or MetaCyc_GHKW_2047_MONOMER

6. R05812 (MNXR55165_i), EC 1.3.1.54
   H(+) + cobalt-precorrin-6A + NADPH ⇌ NADP(+) + cobalt-dihydro-precorrin 6  (intracellular)
   Genes: CbC4_2307

7. R07774 (MNXR60512_i), EC 2.1.1.-
   CO(2) + S-adenosyl-L-homocysteine + cobalt-precorrin-7 ⇌ S-adenosyl-L-methionine + cobalt-dihydro-precorrin 6  (intracellular)
   Genes: CbC4_2313

8. coproporphyrinogen-III:S-adenosyl-L-methionine oxidoreductase(decarboxylating) (MNXR1273_i), EC 1.3.99.22
   2 CO(2) + 2 5'-deoxyadenosine + protoporphyrinogen(2-) + 2 L-methionine zwitterion ⇌ 2 S-adenosyl-L-methionine + coproporphyrinogen III(4-)  (intracellular)
   Genes: CbC4_1068 or CbC4_1836 or MetaCyc_GHKW_1100_MONOMER or MetaCyc_GHKW_1866_MONOMER or MetaCyc_GHKW_1952_MONOMER or MetaCyc_GHKW_2104_MONOMER

9. S-adenosyl-L-methionine:uroporphyrin-III C-methyltransferase (MNXR32574_i), EC 2.1.1.107
   H(+) + 2 S-adenosyl-L-homocysteine + dihydrosirohydrochlorin ⇌ 2 S-adenosyl-L-methionine + uroporphyrinogen III(8-)  (intracellular)
   Genes: CbC4_2011

10. S-adenosyl-L-methionine:cobalt-factor-II C20-methyltransferase (MNXR59918_i), EC 2.1.1.151
   H(+) + S-adenosyl-L-homocysteine + cobalt-factor III ⇌ S-adenosyl-L-methionine + cobalt-sirohydrochlorin  (intracellular)
   Genes: CbC4_2311

11. R05809 (MNXR30917_i), EC 2.1.1.131
   S-adenosyl-L-homocysteine + cobalt-precorrin 4 ⇌ S-adenosyl-L-methionine + cobalt-precorrin 3  (intracellular)
   Genes: CbC4_2308

12. cobalt-precorrin-4 methyltransferase (MNXR30918_i), EC 2.1.1.133
   H(+) + S-adenosyl-L-homocysteine + cobalt-precorrin 5 ⇌ S-adenosyl-L-methionine + cobalt-precorrin 4  (intracellular)
   Genes: CbC4_2310

13. S-adenosyl-L-methionine:precorrin-7 C15-methyltransferase (C-12-decarboxylating) (MNXR60513_i), EC 2.1.1.196
   H(+) + S-adenosyl-L-homocysteine + cobalt-precorrin-8X ⇌ S-adenosyl-L-methionine + cobalt-precorrin-7  (intracellular)
   Genes: CbC4_2312

14. S-adenosyl-L-methionine:precorrin-4 C20-methyltransferase (MNXR32098_i), EC 2.1.1.130
   H(+) + precorrin-3A(7-) + S-adenosyl-L-homocysteine ⇌ S-adenosyl-L-methionine + dihydrosirohydrochlorin  (intracellular)
   Genes: CbC4_2311

15. S-adenosyl-L-methionine:precorrin-3B C17-methyltransferase (MNXR4114_i), EC 2.1.1.131
   2 H(+) + precorrin-4(8-) + S-adenosyl-L-homocysteine ⇌ precorrin-3B(7-) + S-adenosyl-L-methionine  (intracellular)
   Genes: CbC4_2308

16. S-adenosyl-L-methionine:precorrin-4 C11 methyltransferase (MNXR4113_i), EC 2.1.1.133
   H(+) + precorrin-5(8-) + S-adenosyl-L-homocysteine ⇌ precorrin-4(8-) + S-adenosyl-L-methionine  (intracellular)
   Genes: CbC4_2310 or MetaCyc_GHKW_2375_MONOMER

17. S-adenosyl-L-methionine:cobalt-precorrin-5B (C1)-methyltransferase (MNXR60511_i), EC 2.1.1.195
   2 H(+) + S-adenosyl-L-homocysteine + cobalt-precorrin-6A ⇌ S-adenosyl-L-methionine + Cobalt-precorrin 5B  (intracellular)
   Genes: CbC4_2314

18. cobalt-precorrin 5A acylhydrolase (MNXR60510_i), EC 3.7.1.12
   H(+) + acetaldehyde + Cobalt-precorrin 5B ⇌ 2 H(+) + H2O + cobalt-precorrin 5  (intracellular)
   Genes: CbC4_2309

19. S-Adenosyl-L-methionine:1-precorrin-6Y C5,15-methyltransferase (C-12-decarboxylating) (MNXR32100_i), EC 2.1.1.132
   2 H(+) + CO(2) + precorrin-8X(7-) + 2 S-adenosyl-L-homocysteine ⇌ 2 S-adenosyl-L-methionine + precorrin-6B  (intracellular)
   Genes: MetaCyc_GHKW_2377_MONOMER

20. precorrin-6Y:NADP+ oxidoreductase (MNXR32809_i), EC 1.3.1.54
   H(+) + H(+) + precorrin-6A + NADPH ⇌ NADP(+) + precorrin-6B  (intracellular)
   Genes: CbC4_2307

21. S-Adenosyl-L-methionine:uroporphyrin-III C-methyltransferase (MNXR32398_i), EC 1.3.1.76, 2.1.1.107
   H(+) + NADH(2-) + sirohydrochlorin ⇌ NAD(+) + dihydrosirohydrochlorin  (intracellular)
   Genes: CbC4_2013

22. sirohydrochlorin cobalt-lyase (MNXR59917_i), EC 4.99.1.3
   H(+) + cobalt-sirohydrochlorin ⇌ Co(2+) + sirohydrochlorin  (intracellular)
   Genes: CbC4_2306 or MetaCyc_GHKW_2371_MONOMER

23. hydrogenobyrinic-acid-a,c-diamide:cobalt cobalt-ligase (ADP-forming) (MNXR55153_i), EC 6.6.1.2
   H2O + ATP + Co(2+) + hydrogenobyrinate a,c-diamide ⇌ 3 H(+) + ADP + phosphate + cob(II)yrinic acid a,c diamide(4-)  (intracellular)

24. cobyrinate:L-glutamine amido-ligase (ADP-forming) (MNXR36227_i), EC 6.3.5.11
   2 H(+) + 2 ADP + 2 L-glutamate + 2 phosphate + cob(II)yrinic acid a,c diamide(4-) ⇌ cob(II)yrinate(6-) + 2 H2O + 2 ATP + 2 L-glutamine zwitterion  (intracellular)
   Genes: CbC4_2316

25. R05814 (MNXR55166_i), EC 5.4.1.2
   cob(II)yrinate(6-) ⇌ cobalt-precorrin-8X  (intracellular)
   Genes: CbC4_2315

26. R05224 (MNXR36169_i), EC 6.3.5.9
   2 H2O + 2 ATP + 2 L-glutamine zwitterion + hydrogenobyrinate ⇌ 2 H(+) + 2 ADP + 2 L-glutamate + 2 phosphate + hydrogenobyrinate a,c-diamide  (intracellular)
   Genes: CbC4_2316 or MetaCyc_GHKW_10_MONOMER or MetaCyc_GHKW_10_MONOMER_100 or MetaCyc_GHKW_10_MONOMER_101 or MetaCyc_GHKW_10_MONOMER_102 or MetaCyc_GHKW_10_MONOMER_103 or MetaCyc_GHKW_10_MONOMER_104 or MetaCyc_GHKW_10_MONOMER_105 or MetaCyc_GHKW_10_MONOMER_106 or MetaCyc_GHKW_10_MONOMER_107 or MetaCyc_GHKW_10_MONOMER_108 or MetaCyc_GHKW_10_MONOMER_109 or MetaCyc_GHKW_10_MONOMER_110 or MetaCyc_GHKW_10_MONOMER_111 or MetaCyc_GHKW_10_MONOMER_112 or MetaCyc_GHKW_10_MONOMER_113 or MetaCyc_GHKW_10_MONOMER_114 or MetaCyc_GHKW_10_MONOMER_115 or MetaCyc_GHKW_10_MONOMER_116 or MetaCyc_GHKW_10_MONOMER_117 or MetaCyc_GHKW_10_MONOMER_118 or MetaCyc_GHKW_10_MONOMER_119 or MetaCyc_GHKW_10_MONOMER_120 or MetaCyc_GHKW_10_MONOMER_121 or MetaCyc_GHKW_10_MONOMER_122 or MetaCyc_GHKW_10_MONOMER_123 or MetaCyc_GHKW_10_MONOMER_124 or MetaCyc_GHKW_10_MONOMER_125 or MetaCyc_GHKW_10_MONOMER_126 or MetaCyc_GHKW_10_MONOMER_127 or MetaCyc_GHKW_10_MONOMER_128 or MetaCyc_GHKW_10_MONOMER_129 or MetaCyc_GHKW_10_MONOMER_130 or MetaCyc_GHKW_10_MONOMER_131 or MetaCyc_GHKW_10_MONOMER_132 or MetaCyc_GHKW_10_MONOMER_133 or MetaCyc_GHKW_10_MONOMER_134 or MetaCyc_GHKW_10_MONOMER_135 or MetaCyc_GHKW_10_MONOMER_136 or MetaCyc_GHKW_10_MONOMER_137 or MetaCyc_GHKW_10_MONOMER_138 or MetaCyc_GHKW_10_MONOMER_139 or MetaCyc_GHKW_10_MONOMER_140 or MetaCyc_GHKW_10_MONOMER_141 or MetaCyc_GHKW_10_MONOMER_142 or MetaCyc_GHKW_10_MONOMER_143 or MetaCyc_GHKW_10_MONOMER_144 or MetaCyc_GHKW_10_MONOMER_145 or MetaCyc_GHKW_10_MONOMER_146 or MetaCyc_GHKW_10_MONOMER_147 or MetaCyc_GHKW_10_MONOMER_148 or MetaCyc_GHKW_10_MONOMER_149 or MetaCyc_GHKW_10_MONOMER_150 or MetaCyc_GHKW_10_MONOMER_151 or MetaCyc_GHKW_10_MONOMER_152 or MetaCyc_GHKW_10_MONOMER_153 or MetaCyc_GHKW_10_MONOMER_154 or MetaCyc_GHKW_10_MONOMER_155 or MetaCyc_GHKW_10_MONOMER_156 or MetaCyc_GHKW_10_MONOMER_157 or MetaCyc_GHKW_10_MONOMER_158 or MetaCyc_GHKW_10_MONOMER_159 or MetaCyc_GHKW_10_MONOMER_160 or MetaCyc_GHKW_10_MONOMER_161 or MetaCyc_GHKW_10_MONOMER_162 or MetaCyc_GHKW_10_MONOMER_163 or MetaCyc_GHKW_10_MONOMER_164 or MetaCyc_GHKW_10_MONOMER_165 or MetaCyc_GHKW_10_MONOMER_166 or MetaCyc_GHKW_10_MONOMER_167 or MetaCyc_GHKW_10_MONOMER_168 or MetaCyc_GHKW_10_MONOMER_169 or MetaCyc_GHKW_10_MONOMER_170 or MetaCyc_GHKW_10_MONOMER_171 or MetaCyc_GHKW_10_MONOMER_172 or MetaCyc_GHKW_10_MONOMER_173 or MetaCyc_GHKW_10_MONOMER_174 or MetaCyc_GHKW_10_MONOMER_175 or MetaCyc_GHKW_10_MONOMER_176 or MetaCyc_GHKW_10_MONOMER_177 or MetaCyc_GHKW_10_MONOMER_178 or MetaCyc_GHKW_10_MONOMER_179 or MetaCyc_GHKW_10_MONOMER_180 or MetaCyc_GHKW_10_MONOMER_181 or MetaCyc_GHKW_10_MONOMER_182 or MetaCyc_GHKW_10_MONOMER_183 or MetaCyc_GHKW_10_MONOMER_184 or MetaCyc_GHKW_10_MONOMER_185 or MetaCyc_GHKW_10_MONOMER_186 or MetaCyc_GHKW_10_MONOMER_187 or MetaCyc_GHKW_10_MONOMER_188 or MetaCyc_GHKW_10_MONOMER_189 or MetaCyc_GHKW_10_MONOMER_190 or MetaCyc_GHKW_10_MONOMER_191 or MetaCyc_GHKW_10_MONOMER_192 or MetaCyc_GHKW_10_MONOMER_193 or MetaCyc_GHKW_10_MONOMER_194 or MetaCyc_GHKW_10_MONOMER_195 or MetaCyc_GHKW_10_MONOMER_196 or MetaCyc_GHKW_10_MONOMER_197 or MetaCyc_GHKW_10_MONOMER_198 or MetaCyc_GHKW_10_MONOMER_199 or MetaCyc_GHKW_10_MONOMER_200 or MetaCyc_GHKW_10_MONOMER_201 or MetaCyc_GHKW_10_MONOMER_202 or MetaCyc_GHKW_10_MONOMER_203 or MetaCyc_GHKW_10_MONOMER_204 or MetaCyc_GHKW_10_MONOMER_205 or MetaCyc_GHKW_10_MONOMER_206 or MetaCyc_GHKW_10_MONOMER_207 or MetaCyc_GHKW_10_MONOMER_208 or MetaCyc_GHKW_10_MONOMER_209 or MetaCyc_GHKW_10_MONOMER_210 or MetaCyc_GHKW_10_MONOMER_211 or MetaCyc_GHKW_10_MONOMER_212 or MetaCyc_GHKW_10_MONOMER_213 or MetaCyc_GHKW_10_MONOMER_214 or MetaCyc_GHKW_10_MONOMER_215 or MetaCyc_GHKW_10_MONOMER_216 or MetaCyc_GHKW_10_MONOMER_217 or MetaCyc_GHKW_10_MONOMER_218 or MetaCyc_GHKW_10_MONOMER_219 or MetaCyc_GHKW_10_MONOMER_220 or MetaCyc_GHKW_10_MONOMER_221 or MetaCyc_GHKW_10_MONOMER_222 or MetaCyc_GHKW_10_MONOMER_223 or MetaCyc_GHKW_10_MONOMER_224 or MetaCyc_GHKW_10_MONOMER_225 or MetaCyc_GHKW_10_MONOMER_226 or MetaCyc_GHKW_10_MONOMER_227 or MetaCyc_GHKW_10_MONOMER_228 or MetaCyc_GHKW_10_MONOMER_229 or MetaCyc_GHKW_10_MONOMER_230 or MetaCyc_GHKW_10_MONOMER_231 or MetaCyc_GHKW_10_MONOMER_232 or MetaCyc_GHKW_10_MONOMER_233 or MetaCyc_GHKW_10_MONOMER_234 or MetaCyc_GHKW_10_MONOMER_235 or MetaCyc_GHKW_10_MONOMER_236 or MetaCyc_GHKW_10_MONOMER_237 or MetaCyc_GHKW_10_MONOMER_238 or MetaCyc_GHKW_10_MONOMER_239 or MetaCyc_GHKW_10_MONOMER_240 or MetaCyc_GHKW_10_MONOMER_241 or MetaCyc_GHKW_10_MONOMER_242 or MetaCyc_GHKW_10_MONOMER_243 or MetaCyc_GHKW_10_MONOMER_244 or MetaCyc_GHKW_10_MONOMER_245 or MetaCyc_GHKW_10_MONOMER_246 or MetaCyc_GHKW_10_MONOMER_247 or MetaCyc_GHKW_10_MONOMER_248 or MetaCyc_GHKW_10_MONOMER_249 or MetaCyc_GHKW_10_MONOMER_250 or MetaCyc_GHKW_10_MONOMER_251 or MetaCyc_GHKW_10_MONOMER_252 or MetaCyc_GHKW_10_MONOMER_253 or MetaCyc_GHKW_10_MONOMER_254 or MetaCyc_GHKW_10_MONOMER_255 or MetaCyc_GHKW_10_MONOMER_256 or MetaCyc_GHKW_10_MONOMER_257 or MetaCyc_GHKW_10_MONOMER_258 or MetaCyc_GHKW_10_MONOMER_259 or MetaCyc_GHKW_10_MONOMER_260 or MetaCyc_GHKW_10_MONOMER_261 or MetaCyc_GHKW_10_MONOMER_262 or MetaCyc_GHKW_10_MONOMER_263 or MetaCyc_GHKW_10_MONOMER_264 or MetaCyc_GHKW_10_MONOMER_265 or MetaCyc_GHKW_10_MONOMER_266 or MetaCyc_GHKW_10_MONOMER_267 or MetaCyc_GHKW_10_MONOMER_268 or MetaCyc_GHKW_10_MONOMER_269 or MetaCyc_GHKW_10_MONOMER_270 or MetaCyc_GHKW_10_MONOMER_271 or MetaCyc_GHKW_10_MONOMER_272 or MetaCyc_GHKW_10_MONOMER_273 or MetaCyc_GHKW_10_MONOMER_274 or MetaCyc_GHKW_10_MONOMER_275 or MetaCyc_GHKW_10_MONOMER_276 or MetaCyc_GHKW_10_MONOMER_277 or MetaCyc_GHKW_10_MONOMER_278 or MetaCyc_GHKW_10_MONOMER_279 or MetaCyc_GHKW_10_MONOMER_280 or MetaCyc_GHKW_10_MONOMER_281 or MetaCyc_GHKW_10_MONOMER_282 or MetaCyc_GHKW_10_MONOMER_283 or MetaCyc_GHKW_10_MONOMER_284 or MetaCyc_GHKW_10_MONOMER_285 or MetaCyc_GHKW_10_MONOMER_286 or MetaCyc_GHKW_10_MONOMER_287 or MetaCyc_GHKW_10_MONOMER_288 or MetaCyc_GHKW_10_MONOMER_289 or MetaCyc_GHKW_10_MONOMER_290 or MetaCyc_GHKW_10_MONOMER_291 or MetaCyc_GHKW_10_MONOMER_292 or MetaCyc_GHKW_10_MONOMER_293 or MetaCyc_GHKW_10_MONOMER_294 or MetaCyc_GHKW_10_MONOMER_295 or MetaCyc_GHKW_10_MONOMER_296 or MetaCyc_GHKW_10_MONOMER_297 or MetaCyc_GHKW_10_MONOMER_298 or MetaCyc_GHKW_10_MONOMER_299 or MetaCyc_GHKW_10_MONOMER_300 or MetaCyc_GHKW_10_MONOMER_301 or MetaCyc_GHKW_10_MONOMER_302 or MetaCyc_GHKW_10_MONOMER_303 or MetaCyc_GHKW_10_MONOMER_304 or MetaCyc_GHKW_10_MONOMER_305 or MetaCyc_GHKW_10_MONOMER_306 or MetaCyc_GHKW_10_MONOMER_307 or MetaCyc_GHKW_10_MONOMER_308 or MetaCyc_GHKW_10_MONOMER_309 or MetaCyc_GHKW_10_MONOMER_310 or MetaCyc_GHKW_10_MONOMER_311 or MetaCyc_GHKW_10_MONOMER_312 or MetaCyc_GHKW_10_MONOMER_313 or MetaCyc_GHKW_10_MONOMER_314 or MetaCyc_GHKW_10_MONOMER_315 or MetaCyc_GHKW_10_MONOMER_316 or MetaCyc_GHKW_10_MONOMER_317 or MetaCyc_GHKW_10_MONOMER_318 or MetaCyc_GHKW_10_MONOMER_319 or MetaCyc_GHKW_10_MONOMER_320 or MetaCyc_GHKW_10_MONOMER_321 or MetaCyc_GHKW_10_MONOMER_322 or MetaCyc_GHKW_10_MONOMER_323 or MetaCyc_GHKW_10_MONOMER_324 or MetaCyc_GHKW_10_MONOMER_325 or MetaCyc_GHKW_10_MONOMER_326 or MetaCyc_GHKW_10_MONOMER_327 or MetaCyc_GHKW_10_MONOMER_328 or MetaCyc_GHKW_10_MONOMER_329 or MetaCyc_GHKW_10_MONOMER_330 or MetaCyc_GHKW_10_MONOMER_331 or MetaCyc_GHKW_10_MONOMER_332 or MetaCyc_GHKW_10_MONOMER_333 or MetaCyc_GHKW_10_MONOMER_334 or MetaCyc_GHKW_10_MONOMER_335 or MetaCyc_GHKW_10_MONOMER_336 or MetaCyc_GHKW_10_MONOMER_337 or MetaCyc_GHKW_10_MONOMER_338 or MetaCyc_GHKW_10_MONOMER_339 or MetaCyc_GHKW_10_MONOMER_340 or MetaCyc_GHKW_10_MONOMER_341 or MetaCyc_GHKW_10_MONOMER_342 or MetaCyc_GHKW_10_MONOMER_343 or MetaCyc_GHKW_10_MONOMER_344 or MetaCyc_GHKW_10_MONOMER_345 or MetaCyc_GHKW_10_MONOMER_346 or MetaCyc_GHKW_10_MONOMER_347 or MetaCyc_GHKW_10_MONOMER_348 or MetaCyc_GHKW_10_MONOMER_349 or MetaCyc_GHKW_10_MONOMER_350 or MetaCyc_GHKW_10_MONOMER_351 or MetaCyc_GHKW_10_MONOMER_352 or MetaCyc_GHKW_10_MONOMER_353 or MetaCyc_GHKW_10_MONOMER_354 or MetaCyc_GHKW_10_MONOMER_355 or MetaCyc_GHKW_10_MONOMER_356 or MetaCyc_GHKW_10_MONOMER_357 or MetaCyc_GHKW_10_MONOMER_358 or MetaCyc_GHKW_10_MONOMER_359 or MetaCyc_GHKW_10_MONOMER_360 or MetaCyc_GHKW_10_MONOMER_361 or MetaCyc_GHKW_10_MONOMER_362 or MetaCyc_GHKW_10_MONOMER_363 or MetaCyc_GHKW_10_MONOMER_364 or MetaCyc_GHKW_10_MONOMER_365 or MetaCyc_GHKW_10_MONOMER_366 or MetaCyc_GHKW_10_MONOMER_367 or MetaCyc_GHKW_10_MONOMER_368 or MetaCyc_GHKW_10_MONOMER_369 or MetaCyc_GHKW_10_MONOMER_370 or MetaCyc_GHKW_10_MONOMER_371 or MetaCyc_GHKW_10_MONOMER_372 or MetaCyc_GHKW_10_MONOMER_373 or MetaCyc_GHKW_10_MONOMER_374 or MetaCyc_GHKW_10_MONOMER_375 or MetaCyc_GHKW_10_MONOMER_376 or MetaCyc_GHKW_10_MONOMER_377 or MetaCyc_GHKW_10_MONOMER_378 or MetaCyc_GHKW_10_MONOMER_379 or MetaCyc_GHKW_10_MONOMER_380 or MetaCyc_GHKW_10_MONOMER_381 or MetaCyc_GHKW_10_MONOMER_382 or MetaCyc_GHKW_10_MONOMER_383 or MetaCyc_GHKW_10_MONOMER_384 or MetaCyc_GHKW_10_MONOMER_385 or MetaCyc_GHKW_10_MONOMER_386 or MetaCyc_GHKW_10_MONOMER_387 or MetaCyc_GHKW_10_MONOMER_388 or MetaCyc_GHKW_10_MONOMER_389 or MetaCyc_GHKW_10_MONOMER_390 or MetaCyc_GHKW_10_MONOMER_391 or MetaCyc_GHKW_10_MONOMER_392 or MetaCyc_GHKW_10_MONOMER_393 or MetaCyc_GHKW_10_MONOMER_394 or MetaCyc_GHKW_10_MONOMER_395 or MetaCyc_GHKW_10_MONOMER_396 or MetaCyc_GHKW_10_MONOMER_397 or MetaCyc_GHKW_10_MONOMER_398 or MetaCyc_GHKW_10_MONOMER_399 or MetaCyc_GHKW_10_MONOMER_400 or MetaCyc_GHKW_10_MONOMER_401 or MetaCyc_GHKW_10_MONOMER_402 or MetaCyc_GHKW_10_MONOMER_403 or MetaCyc_GHKW_10_MONOMER_404 or MetaCyc_GHKW_10_MONOMER_405 or MetaCyc_GHKW_10_MONOMER_406 or MetaCyc_GHKW_10_MONOMER_407 or MetaCyc_GHKW_10_MONOMER_408 or MetaCyc_GHKW_10_MONOMER_409 or MetaCyc_GHKW_10_MONOMER_410 or MetaCyc_GHKW_10_MONOMER_411 or MetaCyc_GHKW_10_MONOMER_412 or MetaCyc_GHKW_10_MONOMER_413 or MetaCyc_GHKW_10_MONOMER_414 or MetaCyc_GHKW_10_MONOMER_415 or MetaCyc_GHKW_10_MONOMER_416 or MetaCyc_GHKW_10_MONOMER_417 or MetaCyc_GHKW_10_MONOMER_418 or MetaCyc_GHKW_10_MONOMER_419 or MetaCyc_GHKW_10_MONOMER_420 or MetaCyc_GHKW_10_MONOMER_421 or MetaCyc_GHKW_10_MONOMER_422 or MetaCyc_GHKW_10_MONOMER_423 or MetaCyc_GHKW_10_MONOMER_424 or MetaCyc_GHKW_10_MONOMER_425 or MetaCyc_GHKW_10_MONOMER_426 or MetaCyc_GHKW_10_MONOMER_427 or MetaCyc_GHKW_10_MONOMER_428 or MetaCyc_GHKW_10_MONOMER_429 or MetaCyc_GHKW_10_MONOMER_430 or MetaCyc_GHKW_10_MONOMER_431 or MetaCyc_GHKW_10_MONOMER_432 or MetaCyc_GHKW_10_MONOMER_433 or MetaCyc_GHKW_10_MONOMER_434 or MetaCyc_GHKW_10_MONOMER_435 or MetaCyc_GHKW_10_MONOMER_436 or MetaCyc_GHKW_10_MONOMER_437 or MetaCyc_GHKW_10_MONOMER_438 or MetaCyc_GHKW_10_MONOMER_439 or MetaCyc_GHKW_10_MONOMER_440 or MetaCyc_GHKW_10_MONOMER_441 or MetaCyc_GHKW_10_MONOMER_442 or MetaCyc_GHKW_10_MONOMER_443 or MetaCyc_GHKW_10_MONOMER_444 or MetaCyc_GHKW_10_MONOMER_445 or MetaCyc_GHKW_10_MONOMER_446 or MetaCyc_GHKW_10_MONOMER_447 or MetaCyc_GHKW_10_MONOMER_448 or MetaCyc_GHKW_10_MONOMER_449 or MetaCyc_GHKW_10_MONOMER_450 or MetaCyc_GHKW_10_MONOMER_451 or MetaCyc_GHKW_10_MONOMER_452 or MetaCyc_GHKW_10_MONOMER_453 or MetaCyc_GHKW_10_MONOMER_454 or MetaCyc_GHKW_10_MONOMER_455 or MetaCyc_GHKW_10_MONOMER_456 or MetaCyc_GHKW_10_MONOMER_457 or MetaCyc_GHKW_10_MONOMER_458 or MetaCyc_GHKW_10_MONOMER_459 or MetaCyc_GHKW_10_MONOMER_460 or MetaCyc_GHKW_10_MONOMER_461 or MetaCyc_GHKW_10_MONOMER_462 or MetaCyc_GHKW_10_MONOMER_463 or MetaCyc_GHKW_10_MONOMER_464 or MetaCyc_GHKW_10_MONOMER_465 or MetaCyc_GHKW_10_MONOMER_466 or MetaCyc_GHKW_10_MONOMER_467 or MetaCyc_GHKW_10_MONOMER_468 or MetaCyc_GHKW_10_MONOMER_469 or MetaCyc_GHKW_10_MONOMER_470 or MetaCyc_GHKW_10_MONOMER_471 or MetaCyc_GHKW_10_MONOMER_472 or MetaCyc_GHKW_10_MONOMER_473 or MetaCyc_GHKW_10_MONOMER_474 or MetaCyc_GHKW_10_MONOMER_475 or MetaCyc_GHKW_10_MONOMER_476 or MetaCyc_GHKW_10_MONOMER_477 or MetaCyc_GHKW_10_MONOMER_478 or MetaCyc_GHKW_10_MONOMER_479 or MetaCyc_GHKW_10_MONOMER_480 or MetaCyc_GHKW_10_MONOMER_481 or MetaCyc_GHKW_10_MONOMER_482 or MetaCyc_GHKW_10_MONOMER_483 or MetaCyc_GHKW_10_MONOMER_484 or MetaCyc_GHKW_10_MONOMER_485 or MetaCyc_GHKW_10_MONOMER_486 or MetaCyc_GHKW_10_MONOMER_487 or MetaCyc_GHKW_10_MONOMER_488 or MetaCyc_GHKW_10_MONOMER_489 or MetaCyc_GHKW_10_MONOMER_490 or MetaCyc_GHKW_10_MONOMER_491 or MetaCyc_GHKW_10_MONOMER_492 or MetaCyc_GHKW_10_MONOMER_493 or MetaCyc_GHKW_10_MONOMER_494 or MetaCyc_GHKW_10_MONOMER_495 or MetaCyc_GHKW_10_MONOMER_496 or MetaCyc_GHKW_10_MONOMER_497 or MetaCyc_GHKW_10_MONOMER_498 or MetaCyc_GHKW_10_MONOMER_499 or MetaCyc_GHKW_10_MONOMER_500 or MetaCyc_GHKW_10_MONOMER_501 or MetaCyc_GHKW_10_MONOMER_502 or MetaCyc_GHKW_10_MONOMER_503 or MetaCyc_GHKW_10_MONOMER_504 or MetaCyc_GHKW_10_MONOMER_505 or MetaCyc_GHKW_10_MONOMER_506 or MetaCyc_GHKW_10_MONOMER_507 or MetaCyc_GHKW_10_MONOMER_508 or MetaCyc_GHKW_10_MONOMER_509 or MetaCyc_GHKW_10_MONOMER_510 or MetaCyc_GHKW_10_MONOMER_511 or MetaCyc_GHKW_10_MONOMER_512 or MetaCyc_GHKW_10_MONOMER_513 or MetaCyc_GHKW_10_MONOMER_514 or MetaCyc_GHKW_10_MONOMER_515 or MetaCyc_GHKW_10_MONOMER_516 or MetaCyc_GHKW_10_MONOMER_517 or MetaCyc_GHKW_10_MONOMER_518 or MetaCyc_GHKW_10_MONOMER_519 or MetaCyc_GHKW_10_MONOMER_520 or MetaCyc_GHKW_10_MONOMER_521 or MetaCyc_GHKW_10_MONOMER_522 or MetaCyc_GHKW_10_MONOMER_523 or MetaCyc_GHKW_10_MONOMER_524 or MetaCyc_GHKW_10_MONOMER_525 or MetaCyc_GHKW_10_MONOMER_526 or MetaCyc_GHKW_10_MONOMER_527 or MetaCyc_GHKW_10_MONOMER_528 or MetaCyc_GHKW_10_MONOMER_529 or MetaCyc_GHKW_10_MONOMER_530 or MetaCyc_GHKW_10_MONOMER_531 or MetaCyc_GHKW_10_MONOMER_532 or MetaCyc_GHKW_10_MONOMER_533 or MetaCyc_GHKW_10_MONOMER_534 or MetaCyc_GHKW_10_MONOMER_535 or MetaCyc_GHKW_10_MONOMER_536 or MetaCyc_GHKW_10_MONOMER_537 or MetaCyc_GHKW_10_MONOMER_538 or MetaCyc_GHKW_10_MONOMER_539 or MetaCyc_GHKW_10_MONOMER_540 or MetaCyc_GHKW_10_MONOMER_541 or MetaCyc_GHKW_10_MONOMER_542 or MetaCyc_GHKW_10_MONOMER_543 or MetaCyc_GHKW_10_MONOMER_544 or MetaCyc_GHKW_10_MONOMER_545 or MetaCyc_GHKW_10_MONOMER_546 or MetaCyc_GHKW_10_MONOMER_547 or MetaCyc_GHKW_10_MONOMER_548 or MetaCyc_GHKW_10_MONOMER_549 or MetaCyc_GHKW_10_MONOMER_550 or MetaCyc_GHKW_10_MONOMER_551 or MetaCyc_GHKW_10_MONOMER_552 or MetaCyc_GHKW_10_MONOMER_553 or MetaCyc_GHKW_10_MONOMER_554 or MetaCyc_GHKW_10_MONOMER_555 or MetaCyc_GHKW_10_MONOMER_556 or MetaCyc_GHKW_10_MONOMER_557 or MetaCyc_GHKW_10_MONOMER_558 or MetaCyc_GHKW_10_MONOMER_559 or MetaCyc_GHKW_10_MONOMER_560 or MetaCyc_GHKW_10_MONOMER_561 or MetaCyc_GHKW_10_MONOMER_562 or MetaCyc_GHKW_10_MONOMER_563 or MetaCyc_GHKW_10_MONOMER_564 or MetaCyc_GHKW_10_MONOMER_565 or MetaCyc_GHKW_10_MONOMER_566 or MetaCyc_GHKW_10_MONOMER_567 or MetaCyc_GHKW_10_MONOMER_568 or MetaCyc_GHKW_10_MONOMER_569 or MetaCyc_GHKW_10_MONOMER_570 or MetaCyc_GHKW_10_MONOMER_571 or MetaCyc_GHKW_10_MONOMER_572 or MetaCyc_GHKW_10_MONOMER_573 or MetaCyc_GHKW_10_MONOMER_574 or MetaCyc_GHKW_10_MONOMER_575 or MetaCyc_GHKW_10_MONOMER_576 or MetaCyc_GHKW_10_MONOMER_577 or MetaCyc_GHKW_10_MONOMER_578 or MetaCyc_GHKW_10_MONOMER_579 or MetaCyc_GHKW_10_MONOMER_580 or MetaCyc_GHKW_10_MONOMER_581 or MetaCyc_GHKW_10_MONOMER_582 or MetaCyc_GHKW_10_MONOMER_583 or MetaCyc_GHKW_10_MONOMER_584 or MetaCyc_GHKW_10_MONOMER_585 or MetaCyc_GHKW_10_MONOMER_586 or MetaCyc_GHKW_10_MONOMER_587 or MetaCyc_GHKW_10_MONOMER_588 or MetaCyc_GHKW_10_MONOMER_589 or MetaCyc_GHKW_10_MONOMER_590 or MetaCyc_GHKW_10_MONOMER_591 or MetaCyc_GHKW_10_MONOMER_592 or MetaCyc_GHKW_10_MONOMER_593 or MetaCyc_GHKW_10_MONOMER_594 or MetaCyc_GHKW_10_MONOMER_595 or MetaCyc_GHKW_10_MONOMER_596 or MetaCyc_GHKW_10_MONOMER_597 or MetaCyc_GHKW_10_MONOMER_598 or MetaCyc_GHKW_10_MONOMER_599 or MetaCyc_GHKW_10_MONOMER_600 or MetaCyc_GHKW_10_MONOMER_601 or MetaCyc_GHKW_10_MONOMER_602 or MetaCyc_GHKW_10_MONOMER_603 or MetaCyc_GHKW_10_MONOMER_604 or MetaCyc_GHKW_10_MONOMER_605 or MetaCyc_GHKW_10_MONOMER_606 or MetaCyc_GHKW_10_MONOMER_607 or MetaCyc_GHKW_10_MONOMER_608 or MetaCyc_GHKW_10_MONOMER_609 or MetaCyc_GHKW_10_MONOMER_610 or MetaCyc_GHKW_10_MONOMER_611 or MetaCyc_GHKW_10_MONOMER_612 or MetaCyc_GHKW_10_MONOMER_613 or MetaCyc_GHKW_10_MONOMER_614 or MetaCyc_GHKW_10_MONOMER_615 or MetaCyc_GHKW_10_MONOMER_616 or MetaCyc_GHKW_10_MONOMER_617 or MetaCyc_GHKW_10_MONOMER_618 or MetaCyc_GHKW_10_MONOMER_619 or MetaCyc_GHKW_10_MONOMER_620 or MetaCyc_GHKW_2381_MONOMER

27. L-glutamate:tRNA(Glu) ligase (AMP-forming) (MNXR48752_i), EC 6.1.1.17, 6.1.1.24
   ATP + L-glutamate + tRNA(Glu) ⇌ diphosphate(3-) + AMP + L-glutamyl-tRNA(Glu)  (intracellular)
   Genes: CbC4_0799 or MetaCyc_GHKW_823_MONOMER

28. R05222 (MNXR356_i), EC 2.7.7.62
   H(+) + GTP + adenosylcobinamide phosphate(1-) ⇌ diphosphate(3-) + adenosylcobinamide-GDP  (intracellular)
   Genes: CbC4_1390 or MetaCyc_GHKW_1422_MONOMER

29. R05223 (MNXR496_i), EC 2.7.8.26
   H(+) + GMP(3-) + adenosylcobalamin ⇌ adenosylcobinamide-GDP + alpha-ribazole  (intracellular)
   Genes: CbC4_1389 or MetaCyc_GHKW_1421_MONOMER

30. R04594 (MNXR4671_i), EC 3.1.3.73
   alpha-ribazole + phosphate ⇌ alpha-ribazole 5'-phosphate(2-) + H2O  (intracellular)
   Genes: CbC4_1388 or MetaCyc_GHKW_1420_MONOMER

31. Nicotinate-nucleotide:dimethylbenzimidazole phospho-D-ribosyltransferase (MNXR3837_i), EC 2.4.2.21
   H(+) + alpha-ribazole 5'-phosphate(2-) + nicotinate ⇌ 5,6-dimethylbenzimidazole + nicotinate beta-D-ribonucleotide  (intracellular)
   Genes: CbC4_1391 or MetaCyc_GHKW_1423_MONOMER

32. R05225 (MNXR36170_i), EC 6.3.5.10
   4 H(+) + 4 ADP + adenosylcobyrate + 4 L-glutamate + 4 phosphate ⇌ adenosylcob(III)yrinate a,c-diamide + 4 H2O + 4 ATP + 4 L-glutamine zwitterion  (intracellular)
   Genes: CbC4_1387 or MetaCyc_GHKW_684_MONOMER or MetaCyc_GHKW_685_MONOMER or MetaCyc_GHKW_1419_MONOMER

33. ATP:cob(I)yrinic acid-a,c-diamide Cobeta-adenosyltransferase (MNXR55175_i), EC 2.5.1.17
   H(+) + ATP + Cob(I)yrinate a,c diamide ⇌ adenosylcob(III)yrinate a,c-diamide + triphosphate(4-)  (intracellular)
   Genes: CbC4_2119

34. ATP:cobinamide Cobeta-adenosyltransferase (MNXR1053_i), EC 2.5.1.17
   H(+) + cob(I)inamide + ATP ⇌ triphosphate(4-) + adenosylcobinamide  (intracellular)
   Genes: CbC4_2119 or MetaCyc_GHKW_2157_MONOMER

35. R05221 (MNXR495_i), EC 2.7.1.156
   H(+) + ADP + adenosylcobinamide phosphate(1-) ⇌ ATP + adenosylcobinamide  (intracellular)
   Genes: CbC4_1390 or MetaCyc_GHKW_1422_MONOMER

36. R06558 (MNXR60183_i), EC 2.7.1.156
   H(+) + GTP + adenosylcobinamide ⇌ H(+) + GDP(2-) + adenosylcobinamide phosphate(1-)  (intracellular)
   Genes: CbC4_1390

37. adenosylcobyric acid:(R)-1-aminopropan-2-yl phosphate ligase (MNXR469_i), EC 6.3.1.10
   H(+) + ADP + adenosylcobinamide phosphate(1-) + phosphate ⇌ (R)-1-ammoniopropan-2-yl phosphate(1-) + ATP + adenosylcobyrate  (intracellular)
   Genes: CbC4_1386 or MetaCyc_GHKW_1418_MONOMER

38. adenosylcobyric acid:(R)-1-aminopropan-2-ol ligase (ADP-forming) (MNXR468_i), EC 6.3.1.10
   H(+) + adenosylcobinamide + ADP + phosphate ⇌ (2R)-2-hydroxypropylammonium + ATP + adenosylcobyrate  (intracellular)
   Genes: CbC4_1386

39. adenosylcobinamide amidohydrolase (MNXR494_i), EC 3.5.1.90
   H2O + adenosylcobinamide ⇌ (2R)-2-hydroxypropylammonium + adenosylcobyrate  (intracellular)
   Genes: CbC4_1386

40. L-threonine-O-3-phosphate carboxy-lyase (MNXR5061_i), EC 4.1.1.81
   H(+) + O-phosphonato-L-threonine(2-) ⇌ CO(2) + (R)-1-ammoniopropan-2-yl phosphate(1-)  (intracellular)
   Genes: CbC4_1385 or MetaCyc_GHKW_1417_MONOMER

41. Coproporphyrinogen:oxygen oxidoreductase(decarboxylating) (MNXR1272_i), EC 1.3.3.3
   2 H(+) + dioxygen + coproporphyrinogen III(4-) ⇌ 2 CO(2) + 2 H2O + protoporphyrinogen(2-)  (intracellular)
   Genes: CbC4_1068 or CbC4_1836

42. Uroporphyrinogen-III carboxy-lyase (MNXR5288_i), EC 4.1.1.37
   4 H(+) + uroporphyrinogen III(8-) ⇌ 4 CO(2) + coproporphyrinogen III(4-)  (intracellular)

43. ATP:cob(I)alamin Co-beta-adenosyltransferase (MNXR39725_i), EC 2.5.1.17
   H(+) + ATP + cob(I)alamin ⇌ triphosphate(4-) + adenosylcobalamin  (intracellular)
   Genes: MetaCyc_GHKW_2157_MONOMER

44. S-Adenosyl-L-methionine:uroporphyrin-III C-methyltransferase (MNXR55914_i), EC 4.99.1.4
   H(+) + 2 H(+) + siroheme ⇌ Fe(2+) + sirohydrochlorin  (intracellular)
   Genes: CbC4_2013 or MetaCyc_GHKW_2046_MONOMER

45. protoheme ferro-lyase (protoporphyrin-forming) (MNXR55401_i), EC 4.99.1.1
   2 H(+) + heme b ⇌ Fe(2+) + Protoporphyrin  (intracellular)

46. Magnesium-protoporphyrin IX chelatase (MNXR55730_i), EC 6.6.1.1
   H2O + ATP + Mg(2+) + Protoporphyrin ⇌ 3 H(+) + ADP + phosphate + Mg-protoporphyrin  (intracellular)
   Genes: MetaCyc_GHKW_1493_MONOMER

47. Precorrin 8X 11,12-methylmutase (MNXR32101_i), EC 5.4.1.2
   H(+) + precorrin-8X(7-) ⇌ hydrogenobyrinate  (intracellular)
   Genes: CbC4_2315 or MetaCyc_GHKW_2380_MONOMER

Genes: CbC4_1068, CbC4_1836, MetaCyc_GHKW_1100_MONOMER, MetaCyc_GHKW_1866_MONOMER, MetaCyc_GHKW_1952_MONOMER, MetaCyc_GHKW_2104_MONOMER, CbC4_2011, CbC4_2012, CbC4_2010, MetaCyc_GHKW_2043_MONOMER, CbC4_2009, MetaCyc_GHKW_2042_MONOMER, CbC4_2014, MetaCyc_GHKW_2047_MONOMER, CbC4_0799, MetaCyc_GHKW_823_MONOMER, CbC4_2013, MetaCyc_GHKW_2046_MONOMER, CbC4_2306, MetaCyc_GHKW_2371_MONOMER, CbC4_2311, CbC4_2308, CbC4_2310, CbC4_2307, CbC4_2313, CbC4_2312, MetaCyc_GHKW_2375_MONOMER, CbC4_2315, MetaCyc_GHKW_2380_MONOMER, CbC4_2316, MetaCyc_GHKW_10_MONOMER, MetaCyc_GHKW_10_MONOMER_100, MetaCyc_GHKW_10_MONOMER_101, MetaCyc_GHKW_10_MONOMER_102, MetaCyc_GHKW_10_MONOMER_103, MetaCyc_GHKW_10_MONOMER_104, MetaCyc_GHKW_10_MONOMER_105, MetaCyc_GHKW_10_MONOMER_106, MetaCyc_GHKW_10_MONOMER_107, MetaCyc_GHKW_10_MONOMER_108, MetaCyc_GHKW_10_MONOMER_109, MetaCyc_GHKW_10_MONOMER_110, MetaCyc_GHKW_10_MONOMER_111, MetaCyc_GHKW_10_MONOMER_112, MetaCyc_GHKW_10_MONOMER_113, MetaCyc_GHKW_10_MONOMER_114, MetaCyc_GHKW_10_MONOMER_115, MetaCyc_GHKW_10_MONOMER_116, MetaCyc_GHKW_10_MONOMER_117, MetaCyc_GHKW_10_MONOMER_118, MetaCyc_GHKW_10_MONOMER_119, MetaCyc_GHKW_10_MONOMER_120, MetaCyc_GHKW_10_MONOMER_121, MetaCyc_GHKW_10_MONOMER_122, MetaCyc_GHKW_10_MONOMER_123, MetaCyc_GHKW_10_MONOMER_124, MetaCyc_GHKW_10_MONOMER_125, MetaCyc_GHKW_10_MONOMER_126, MetaCyc_GHKW_10_MONOMER_127, MetaCyc_GHKW_10_MONOMER_128, MetaCyc_GHKW_10_MONOMER_129, MetaCyc_GHKW_10_MONOMER_130, MetaCyc_GHKW_10_MONOMER_131, MetaCyc_GHKW_10_MONOMER_132, MetaCyc_GHKW_10_MONOMER_133, MetaCyc_GHKW_10_MONOMER_134, MetaCyc_GHKW_10_MONOMER_135, MetaCyc_GHKW_10_MONOMER_136, MetaCyc_GHKW_10_MONOMER_137, MetaCyc_GHKW_10_MONOMER_138, MetaCyc_GHKW_10_MONOMER_139, MetaCyc_GHKW_10_MONOMER_140, MetaCyc_GHKW_10_MONOMER_141, MetaCyc_GHKW_10_MONOMER_142, MetaCyc_GHKW_10_MONOMER_143, MetaCyc_GHKW_10_MONOMER_144, MetaCyc_GHKW_10_MONOMER_145, MetaCyc_GHKW_10_MONOMER_146, MetaCyc_GHKW_10_MONOMER_147, MetaCyc_GHKW_10_MONOMER_148, MetaCyc_GHKW_10_MONOMER_149, MetaCyc_GHKW_10_MONOMER_150, MetaCyc_GHKW_10_MONOMER_151, MetaCyc_GHKW_10_MONOMER_152, MetaCyc_GHKW_10_MONOMER_153, MetaCyc_GHKW_10_MONOMER_154, MetaCyc_GHKW_10_MONOMER_155, MetaCyc_GHKW_10_MONOMER_156, MetaCyc_GHKW_10_MONOMER_157, MetaCyc_GHKW_10_MONOMER_158, MetaCyc_GHKW_10_MONOMER_159, MetaCyc_GHKW_10_MONOMER_160, MetaCyc_GHKW_10_MONOMER_161, MetaCyc_GHKW_10_MONOMER_162, MetaCyc_GHKW_10_MONOMER_163, MetaCyc_GHKW_10_MONOMER_164, MetaCyc_GHKW_10_MONOMER_165, MetaCyc_GHKW_10_MONOMER_166, MetaCyc_GHKW_10_MONOMER_167, MetaCyc_GHKW_10_MONOMER_168, MetaCyc_GHKW_10_MONOMER_169, MetaCyc_GHKW_10_MONOMER_170, MetaCyc_GHKW_10_MONOMER_171, MetaCyc_GHKW_10_MONOMER_172, MetaCyc_GHKW_10_MONOMER_173, MetaCyc_GHKW_10_MONOMER_174, MetaCyc_GHKW_10_MONOMER_175, MetaCyc_GHKW_10_MONOMER_176, MetaCyc_GHKW_10_MONOMER_177, MetaCyc_GHKW_10_MONOMER_178, MetaCyc_GHKW_10_MONOMER_179, MetaCyc_GHKW_10_MONOMER_180, MetaCyc_GHKW_10_MONOMER_181, MetaCyc_GHKW_10_MONOMER_182, MetaCyc_GHKW_10_MONOMER_183, MetaCyc_GHKW_10_MONOMER_184, MetaCyc_GHKW_10_MONOMER_185, MetaCyc_GHKW_10_MONOMER_186, MetaCyc_GHKW_10_MONOMER_187, MetaCyc_GHKW_10_MONOMER_188, MetaCyc_GHKW_10_MONOMER_189, MetaCyc_GHKW_10_MONOMER_190, MetaCyc_GHKW_10_MONOMER_191, MetaCyc_GHKW_10_MONOMER_192, MetaCyc_GHKW_10_MONOMER_193, MetaCyc_GHKW_10_MONOMER_194, MetaCyc_GHKW_10_MONOMER_195, MetaCyc_GHKW_10_MONOMER_196, MetaCyc_GHKW_10_MONOMER_197, MetaCyc_GHKW_10_MONOMER_198, MetaCyc_GHKW_10_MONOMER_199, MetaCyc_GHKW_10_MONOMER_200, MetaCyc_GHKW_10_MONOMER_201, MetaCyc_GHKW_10_MONOMER_202, MetaCyc_GHKW_10_MONOMER_203, MetaCyc_GHKW_10_MONOMER_204, MetaCyc_GHKW_10_MONOMER_205, MetaCyc_GHKW_10_MONOMER_206, MetaCyc_GHKW_10_MONOMER_207, MetaCyc_GHKW_10_MONOMER_208, MetaCyc_GHKW_10_MONOMER_209, MetaCyc_GHKW_10_MONOMER_210, MetaCyc_GHKW_10_MONOMER_211, MetaCyc_GHKW_10_MONOMER_212, MetaCyc_GHKW_10_MONOMER_213, MetaCyc_GHKW_10_MONOMER_214, MetaCyc_GHKW_10_MONOMER_215, MetaCyc_GHKW_10_MONOMER_216, MetaCyc_GHKW_10_MONOMER_217, MetaCyc_GHKW_10_MONOMER_218, MetaCyc_GHKW_10_MONOMER_219, MetaCyc_GHKW_10_MONOMER_220, MetaCyc_GHKW_10_MONOMER_221, MetaCyc_GHKW_10_MONOMER_222, MetaCyc_GHKW_10_MONOMER_223, MetaCyc_GHKW_10_MONOMER_224, MetaCyc_GHKW_10_MONOMER_225, MetaCyc_GHKW_10_MONOMER_226, MetaCyc_GHKW_10_MONOMER_227, MetaCyc_GHKW_10_MONOMER_228, MetaCyc_GHKW_10_MONOMER_229, MetaCyc_GHKW_10_MONOMER_230, MetaCyc_GHKW_10_MONOMER_231, MetaCyc_GHKW_10_MONOMER_232, MetaCyc_GHKW_10_MONOMER_233, MetaCyc_GHKW_10_MONOMER_234, MetaCyc_GHKW_10_MONOMER_235, MetaCyc_GHKW_10_MONOMER_236, MetaCyc_GHKW_10_MONOMER_237, MetaCyc_GHKW_10_MONOMER_238, MetaCyc_GHKW_10_MONOMER_239, MetaCyc_GHKW_10_MONOMER_240, MetaCyc_GHKW_10_MONOMER_241, MetaCyc_GHKW_10_MONOMER_242, MetaCyc_GHKW_10_MONOMER_243, MetaCyc_GHKW_10_MONOMER_244, MetaCyc_GHKW_10_MONOMER_245, MetaCyc_GHKW_10_MONOMER_246, MetaCyc_GHKW_10_MONOMER_247, MetaCyc_GHKW_10_MONOMER_248, MetaCyc_GHKW_10_MONOMER_249, MetaCyc_GHKW_10_MONOMER_250, MetaCyc_GHKW_10_MONOMER_251, MetaCyc_GHKW_10_MONOMER_252, MetaCyc_GHKW_10_MONOMER_253, MetaCyc_GHKW_10_MONOMER_254, MetaCyc_GHKW_10_MONOMER_255, MetaCyc_GHKW_10_MONOMER_256, MetaCyc_GHKW_10_MONOMER_257, MetaCyc_GHKW_10_MONOMER_258, MetaCyc_GHKW_10_MONOMER_259, MetaCyc_GHKW_10_MONOMER_260, MetaCyc_GHKW_10_MONOMER_261, MetaCyc_GHKW_10_MONOMER_262, MetaCyc_GHKW_10_MONOMER_263, MetaCyc_GHKW_10_MONOMER_264, MetaCyc_GHKW_10_MONOMER_265, MetaCyc_GHKW_10_MONOMER_266, MetaCyc_GHKW_10_MONOMER_267, MetaCyc_GHKW_10_MONOMER_268, MetaCyc_GHKW_10_MONOMER_269, MetaCyc_GHKW_10_MONOMER_270, MetaCyc_GHKW_10_MONOMER_271, MetaCyc_GHKW_10_MONOMER_272, MetaCyc_GHKW_10_MONOMER_273, MetaCyc_GHKW_10_MONOMER_274, MetaCyc_GHKW_10_MONOMER_275, MetaCyc_GHKW_10_MONOMER_276, MetaCyc_GHKW_10_MONOMER_277, MetaCyc_GHKW_10_MONOMER_278, MetaCyc_GHKW_10_MONOMER_279, MetaCyc_GHKW_10_MONOMER_280, MetaCyc_GHKW_10_MONOMER_281, MetaCyc_GHKW_10_MONOMER_282, MetaCyc_GHKW_10_MONOMER_283, MetaCyc_GHKW_10_MONOMER_284, MetaCyc_GHKW_10_MONOMER_285, MetaCyc_GHKW_10_MONOMER_286, MetaCyc_GHKW_10_MONOMER_287, MetaCyc_GHKW_10_MONOMER_288, MetaCyc_GHKW_10_MONOMER_289, MetaCyc_GHKW_10_MONOMER_290, MetaCyc_GHKW_10_MONOMER_291, MetaCyc_GHKW_10_MONOMER_292, MetaCyc_GHKW_10_MONOMER_293, MetaCyc_GHKW_10_MONOMER_294, MetaCyc_GHKW_10_MONOMER_295, MetaCyc_GHKW_10_MONOMER_296, MetaCyc_GHKW_10_MONOMER_297, MetaCyc_GHKW_10_MONOMER_298, MetaCyc_GHKW_10_MONOMER_299, MetaCyc_GHKW_10_MONOMER_300, MetaCyc_GHKW_10_MONOMER_301, MetaCyc_GHKW_10_MONOMER_302, MetaCyc_GHKW_10_MONOMER_303, MetaCyc_GHKW_10_MONOMER_304, MetaCyc_GHKW_10_MONOMER_305, MetaCyc_GHKW_10_MONOMER_306, MetaCyc_GHKW_10_MONOMER_307, MetaCyc_GHKW_10_MONOMER_308, MetaCyc_GHKW_10_MONOMER_309, MetaCyc_GHKW_10_MONOMER_310, MetaCyc_GHKW_10_MONOMER_311, MetaCyc_GHKW_10_MONOMER_312, MetaCyc_GHKW_10_MONOMER_313, MetaCyc_GHKW_10_MONOMER_314, MetaCyc_GHKW_10_MONOMER_315, MetaCyc_GHKW_10_MONOMER_316, MetaCyc_GHKW_10_MONOMER_317, MetaCyc_GHKW_10_MONOMER_318, MetaCyc_GHKW_10_MONOMER_319, MetaCyc_GHKW_10_MONOMER_320, MetaCyc_GHKW_10_MONOMER_321, MetaCyc_GHKW_10_MONOMER_322, MetaCyc_GHKW_10_MONOMER_323, MetaCyc_GHKW_10_MONOMER_324, MetaCyc_GHKW_10_MONOMER_325, MetaCyc_GHKW_10_MONOMER_326, MetaCyc_GHKW_10_MONOMER_327, MetaCyc_GHKW_10_MONOMER_328, MetaCyc_GHKW_10_MONOMER_329, MetaCyc_GHKW_10_MONOMER_330, MetaCyc_GHKW_10_MONOMER_331, MetaCyc_GHKW_10_MONOMER_332, MetaCyc_GHKW_10_MONOMER_333, MetaCyc_GHKW_10_MONOMER_334, MetaCyc_GHKW_10_MONOMER_335, MetaCyc_GHKW_10_MONOMER_336, MetaCyc_GHKW_10_MONOMER_337, MetaCyc_GHKW_10_MONOMER_338, MetaCyc_GHKW_10_MONOMER_339, MetaCyc_GHKW_10_MONOMER_340, MetaCyc_GHKW_10_MONOMER_341, MetaCyc_GHKW_10_MONOMER_342, MetaCyc_GHKW_10_MONOMER_343, MetaCyc_GHKW_10_MONOMER_344, MetaCyc_GHKW_10_MONOMER_345, MetaCyc_GHKW_10_MONOMER_346, MetaCyc_GHKW_10_MONOMER_347, MetaCyc_GHKW_10_MONOMER_348, MetaCyc_GHKW_10_MONOMER_349, MetaCyc_GHKW_10_MONOMER_350, MetaCyc_GHKW_10_MONOMER_351, MetaCyc_GHKW_10_MONOMER_352, MetaCyc_GHKW_10_MONOMER_353, MetaCyc_GHKW_10_MONOMER_354, MetaCyc_GHKW_10_MONOMER_355, MetaCyc_GHKW_10_MONOMER_356, MetaCyc_GHKW_10_MONOMER_357, MetaCyc_GHKW_10_MONOMER_358, MetaCyc_GHKW_10_MONOMER_359, MetaCyc_GHKW_10_MONOMER_360, MetaCyc_GHKW_10_MONOMER_361, MetaCyc_GHKW_10_MONOMER_362, MetaCyc_GHKW_10_MONOMER_363, MetaCyc_GHKW_10_MONOMER_364, MetaCyc_GHKW_10_MONOMER_365, MetaCyc_GHKW_10_MONOMER_366, MetaCyc_GHKW_10_MONOMER_367, MetaCyc_GHKW_10_MONOMER_368, MetaCyc_GHKW_10_MONOMER_369, MetaCyc_GHKW_10_MONOMER_370, MetaCyc_GHKW_10_MONOMER_371, MetaCyc_GHKW_10_MONOMER_372, MetaCyc_GHKW_10_MONOMER_373, MetaCyc_GHKW_10_MONOMER_374, MetaCyc_GHKW_10_MONOMER_375, MetaCyc_GHKW_10_MONOMER_376, MetaCyc_GHKW_10_MONOMER_377, MetaCyc_GHKW_10_MONOMER_378, MetaCyc_GHKW_10_MONOMER_379, MetaCyc_GHKW_10_MONOMER_380, MetaCyc_GHKW_10_MONOMER_381, MetaCyc_GHKW_10_MONOMER_382, MetaCyc_GHKW_10_MONOMER_383, MetaCyc_GHKW_10_MONOMER_384, MetaCyc_GHKW_10_MONOMER_385, MetaCyc_GHKW_10_MONOMER_386, MetaCyc_GHKW_10_MONOMER_387, MetaCyc_GHKW_10_MONOMER_388, MetaCyc_GHKW_10_MONOMER_389, MetaCyc_GHKW_10_MONOMER_390, MetaCyc_GHKW_10_MONOMER_391, MetaCyc_GHKW_10_MONOMER_392, MetaCyc_GHKW_10_MONOMER_393, MetaCyc_GHKW_10_MONOMER_394, MetaCyc_GHKW_10_MONOMER_395, MetaCyc_GHKW_10_MONOMER_396, MetaCyc_GHKW_10_MONOMER_397, MetaCyc_GHKW_10_MONOMER_398, MetaCyc_GHKW_10_MONOMER_399, MetaCyc_GHKW_10_MONOMER_400, MetaCyc_GHKW_10_MONOMER_401, MetaCyc_GHKW_10_MONOMER_402, MetaCyc_GHKW_10_MONOMER_403, MetaCyc_GHKW_10_MONOMER_404, MetaCyc_GHKW_10_MONOMER_405, MetaCyc_GHKW_10_MONOMER_406, MetaCyc_GHKW_10_MONOMER_407, MetaCyc_GHKW_10_MONOMER_408, MetaCyc_GHKW_10_MONOMER_409, MetaCyc_GHKW_10_MONOMER_410, MetaCyc_GHKW_10_MONOMER_411, MetaCyc_GHKW_10_MONOMER_412, MetaCyc_GHKW_10_MONOMER_413, MetaCyc_GHKW_10_MONOMER_414, MetaCyc_GHKW_10_MONOMER_415, MetaCyc_GHKW_10_MONOMER_416, MetaCyc_GHKW_10_MONOMER_417, MetaCyc_GHKW_10_MONOMER_418, MetaCyc_GHKW_10_MONOMER_419, MetaCyc_GHKW_10_MONOMER_420, MetaCyc_GHKW_10_MONOMER_421, MetaCyc_GHKW_10_MONOMER_422, MetaCyc_GHKW_10_MONOMER_423, MetaCyc_GHKW_10_MONOMER_424, MetaCyc_GHKW_10_MONOMER_425, MetaCyc_GHKW_10_MONOMER_426, MetaCyc_GHKW_10_MONOMER_427, MetaCyc_GHKW_10_MONOMER_428, MetaCyc_GHKW_10_MONOMER_429, MetaCyc_GHKW_10_MONOMER_430, MetaCyc_GHKW_10_MONOMER_431, MetaCyc_GHKW_10_MONOMER_432, MetaCyc_GHKW_10_MONOMER_433, MetaCyc_GHKW_10_MONOMER_434, MetaCyc_GHKW_10_MONOMER_435, MetaCyc_GHKW_10_MONOMER_436, MetaCyc_GHKW_10_MONOMER_437, MetaCyc_GHKW_10_MONOMER_438, MetaCyc_GHKW_10_MONOMER_439, MetaCyc_GHKW_10_MONOMER_440, MetaCyc_GHKW_10_MONOMER_441, MetaCyc_GHKW_10_MONOMER_442, MetaCyc_GHKW_10_MONOMER_443, MetaCyc_GHKW_10_MONOMER_444, MetaCyc_GHKW_10_MONOMER_445, MetaCyc_GHKW_10_MONOMER_446, MetaCyc_GHKW_10_MONOMER_447, MetaCyc_GHKW_10_MONOMER_448, MetaCyc_GHKW_10_MONOMER_449, MetaCyc_GHKW_10_MONOMER_450, MetaCyc_GHKW_10_MONOMER_451, MetaCyc_GHKW_10_MONOMER_452, MetaCyc_GHKW_10_MONOMER_453, MetaCyc_GHKW_10_MONOMER_454, MetaCyc_GHKW_10_MONOMER_455, MetaCyc_GHKW_10_MONOMER_456, MetaCyc_GHKW_10_MONOMER_457, MetaCyc_GHKW_10_MONOMER_458, MetaCyc_GHKW_10_MONOMER_459, MetaCyc_GHKW_10_MONOMER_460, MetaCyc_GHKW_10_MONOMER_461, MetaCyc_GHKW_10_MONOMER_462, MetaCyc_GHKW_10_MONOMER_463, MetaCyc_GHKW_10_MONOMER_464, MetaCyc_GHKW_10_MONOMER_465, MetaCyc_GHKW_10_MONOMER_466, MetaCyc_GHKW_10_MONOMER_467, MetaCyc_GHKW_10_MONOMER_468, MetaCyc_GHKW_10_MONOMER_469, MetaCyc_GHKW_10_MONOMER_470, MetaCyc_GHKW_10_MONOMER_471, MetaCyc_GHKW_10_MONOMER_472, MetaCyc_GHKW_10_MONOMER_473, MetaCyc_GHKW_10_MONOMER_474, MetaCyc_GHKW_10_MONOMER_475, MetaCyc_GHKW_10_MONOMER_476, MetaCyc_GHKW_10_MONOMER_477, MetaCyc_GHKW_10_MONOMER_478, MetaCyc_GHKW_10_MONOMER_479, MetaCyc_GHKW_10_MONOMER_480, MetaCyc_GHKW_10_MONOMER_481, MetaCyc_GHKW_10_MONOMER_482, MetaCyc_GHKW_10_MONOMER_483, MetaCyc_GHKW_10_MONOMER_484, MetaCyc_GHKW_10_MONOMER_485, MetaCyc_GHKW_10_MONOMER_486, MetaCyc_GHKW_10_MONOMER_487, MetaCyc_GHKW_10_MONOMER_488, MetaCyc_GHKW_10_MONOMER_489, MetaCyc_GHKW_10_MONOMER_490, MetaCyc_GHKW_10_MONOMER_491, MetaCyc_GHKW_10_MONOMER_492, MetaCyc_GHKW_10_MONOMER_493, MetaCyc_GHKW_10_MONOMER_494, MetaCyc_GHKW_10_MONOMER_495, MetaCyc_GHKW_10_MONOMER_496, MetaCyc_GHKW_10_MONOMER_497, MetaCyc_GHKW_10_MONOMER_498, MetaCyc_GHKW_10_MONOMER_499, MetaCyc_GHKW_10_MONOMER_500, MetaCyc_GHKW_10_MONOMER_501, MetaCyc_GHKW_10_MONOMER_502, MetaCyc_GHKW_10_MONOMER_503, MetaCyc_GHKW_10_MONOMER_504, MetaCyc_GHKW_10_MONOMER_505, MetaCyc_GHKW_10_MONOMER_506, MetaCyc_GHKW_10_MONOMER_507, MetaCyc_GHKW_10_MONOMER_508, MetaCyc_GHKW_10_MONOMER_509, MetaCyc_GHKW_10_MONOMER_510, MetaCyc_GHKW_10_MONOMER_511, MetaCyc_GHKW_10_MONOMER_512, MetaCyc_GHKW_10_MONOMER_513, MetaCyc_GHKW_10_MONOMER_514, MetaCyc_GHKW_10_MONOMER_515, MetaCyc_GHKW_10_MONOMER_516, MetaCyc_GHKW_10_MONOMER_517, MetaCyc_GHKW_10_MONOMER_518, MetaCyc_GHKW_10_MONOMER_519, MetaCyc_GHKW_10_MONOMER_520, MetaCyc_GHKW_10_MONOMER_521, MetaCyc_GHKW_10_MONOMER_522, MetaCyc_GHKW_10_MONOMER_523, MetaCyc_GHKW_10_MONOMER_524, MetaCyc_GHKW_10_MONOMER_525, MetaCyc_GHKW_10_MONOMER_526, MetaCyc_GHKW_10_MONOMER_527, MetaCyc_GHKW_10_MONOMER_528, MetaCyc_GHKW_10_MONOMER_529, MetaCyc_GHKW_10_MONOMER_530, MetaCyc_GHKW_10_MONOMER_531, MetaCyc_GHKW_10_MONOMER_532, MetaCyc_GHKW_10_MONOMER_533, MetaCyc_GHKW_10_MONOMER_534, MetaCyc_GHKW_10_MONOMER_535, MetaCyc_GHKW_10_MONOMER_536, MetaCyc_GHKW_10_MONOMER_537, MetaCyc_GHKW_10_MONOMER_538, MetaCyc_GHKW_10_MONOMER_539, MetaCyc_GHKW_10_MONOMER_540, MetaCyc_GHKW_10_MONOMER_541, MetaCyc_GHKW_10_MONOMER_542, MetaCyc_GHKW_10_MONOMER_543, MetaCyc_GHKW_10_MONOMER_544, MetaCyc_GHKW_10_MONOMER_545, MetaCyc_GHKW_10_MONOMER_546, MetaCyc_GHKW_10_MONOMER_547, MetaCyc_GHKW_10_MONOMER_548, MetaCyc_GHKW_10_MONOMER_549, MetaCyc_GHKW_10_MONOMER_550, MetaCyc_GHKW_10_MONOMER_551, MetaCyc_GHKW_10_MONOMER_552, MetaCyc_GHKW_10_MONOMER_553, MetaCyc_GHKW_10_MONOMER_554, MetaCyc_GHKW_10_MONOMER_555, MetaCyc_GHKW_10_MONOMER_556, MetaCyc_GHKW_10_MONOMER_557, MetaCyc_GHKW_10_MONOMER_558, MetaCyc_GHKW_10_MONOMER_559, MetaCyc_GHKW_10_MONOMER_560, MetaCyc_GHKW_10_MONOMER_561, MetaCyc_GHKW_10_MONOMER_562, MetaCyc_GHKW_10_MONOMER_563, MetaCyc_GHKW_10_MONOMER_564, MetaCyc_GHKW_10_MONOMER_565, MetaCyc_GHKW_10_MONOMER_566, MetaCyc_GHKW_10_MONOMER_567, MetaCyc_GHKW_10_MONOMER_568, MetaCyc_GHKW_10_MONOMER_569, MetaCyc_GHKW_10_MONOMER_570, MetaCyc_GHKW_10_MONOMER_571, MetaCyc_GHKW_10_MONOMER_572, MetaCyc_GHKW_10_MONOMER_573, MetaCyc_GHKW_10_MONOMER_574, MetaCyc_GHKW_10_MONOMER_575, MetaCyc_GHKW_10_MONOMER_576, MetaCyc_GHKW_10_MONOMER_577, MetaCyc_GHKW_10_MONOMER_578, MetaCyc_GHKW_10_MONOMER_579, MetaCyc_GHKW_10_MONOMER_580, MetaCyc_GHKW_10_MONOMER_581, MetaCyc_GHKW_10_MONOMER_582, MetaCyc_GHKW_10_MONOMER_583, MetaCyc_GHKW_10_MONOMER_584, MetaCyc_GHKW_10_MONOMER_585, MetaCyc_GHKW_10_MONOMER_586, MetaCyc_GHKW_10_MONOMER_587, MetaCyc_GHKW_10_MONOMER_588, MetaCyc_GHKW_10_MONOMER_589, MetaCyc_GHKW_10_MONOMER_590, MetaCyc_GHKW_10_MONOMER_591, MetaCyc_GHKW_10_MONOMER_592, MetaCyc_GHKW_10_MONOMER_593, MetaCyc_GHKW_10_MONOMER_594, MetaCyc_GHKW_10_MONOMER_595, MetaCyc_GHKW_10_MONOMER_596, MetaCyc_GHKW_10_MONOMER_597, MetaCyc_GHKW_10_MONOMER_598, MetaCyc_GHKW_10_MONOMER_599, MetaCyc_GHKW_10_MONOMER_600, MetaCyc_GHKW_10_MONOMER_601, MetaCyc_GHKW_10_MONOMER_602, MetaCyc_GHKW_10_MONOMER_603, MetaCyc_GHKW_10_MONOMER_604, MetaCyc_GHKW_10_MONOMER_605, MetaCyc_GHKW_10_MONOMER_606, MetaCyc_GHKW_10_MONOMER_607, MetaCyc_GHKW_10_MONOMER_608, MetaCyc_GHKW_10_MONOMER_609, MetaCyc_GHKW_10_MONOMER_610, MetaCyc_GHKW_10_MONOMER_611, MetaCyc_GHKW_10_MONOMER_612, MetaCyc_GHKW_10_MONOMER_613, MetaCyc_GHKW_10_MONOMER_614, MetaCyc_GHKW_10_MONOMER_615, MetaCyc_GHKW_10_MONOMER_616, MetaCyc_GHKW_10_MONOMER_617, MetaCyc_GHKW_10_MONOMER_618, MetaCyc_GHKW_10_MONOMER_619, MetaCyc_GHKW_10_MONOMER_620, MetaCyc_GHKW_2381_MONOMER, CbC4_2119, CbC4_1387, MetaCyc_GHKW_684_MONOMER, MetaCyc_GHKW_685_MONOMER, MetaCyc_GHKW_1419_MONOMER, MetaCyc_GHKW_2157_MONOMER, CbC4_1390, MetaCyc_GHKW_1422_MONOMER, CbC4_1385, MetaCyc_GHKW_1417_MONOMER, CbC4_1389, MetaCyc_GHKW_1421_MONOMER, CbC4_1388, MetaCyc_GHKW_1420_MONOMER, CbC4_1391, MetaCyc_GHKW_1423_MONOMER, CbC4_1386, MetaCyc_GHKW_1418_MONOMER, CbC4_2309, CbC4_2314, MetaCyc_GHKW_1493_MONOMER, MetaCyc_GHKW_2377_MONOMER